KBase model GCF_000973545.1: One carbon pool by folate
Organism: Blochmannia endosymbiont of Camponotus (Colobopsis) obliquus
7 reactions and 4 genes.
The model file names no subsystems; reactions are grouped by the subsystem or pathway that their identifiers have in BiGG, VMH, KEGG or MetaCyc, so a group may be only a fragment of its pathway.

- NADP + 5-Methyltetrahydrofolate <=> NADPH + H+ + 5-10-Methylenetetrahydrofolate in the cytosol. 5-methyltetrahydrofolate:NADP+ oxidoreductase (EC 1.5.1.20), encoded by BOBLI757_RS03010.
- NADP + 5-10-Methylenetetrahydrofolate <=> NADPH + 5-10-Methenyltetrahydrofolate in the cytosol. 5,10-methylenetetrahydrofolate:NADP+ oxidoreductase (EC 1.5.1.5), encoded by BOBLI757_RS01550.
- H2O + 5-10-Methenyltetrahydrofolate <=> H+ + 10-Formyltetrahydrofolate in the cytosol. 5,10-Methenyltetrahydrofolate 5-hydrolase(decyclizing) (EC 3.5.4.9), encoded by BOBLI757_RS01550.
- NAD + 5-Methyltetrahydrofolate <=> NADH + H+ + 5-10-Methylenetetrahydrofolate in the cytosol. 5-methyltetrahydrofolate:NAD+ oxidoreductase (EC 1.5.1.20), encoded by BOBLI757_RS03010.
- ATP + 5-Formyltetrahydrofolate => ADP + Phosphate + 5-10-Methenyltetrahydrofolate in the cytosol. 5-Formyltetrahydrofolate cyclo-ligase (ADP-forming) (EC 6.3.3.2), encoded by BOBLI757_RS01290.
- NADP + Tetrahydrofolate <=> NADPH + H+ + Dihydrofolate in the cytosol. 5,6,7,8-Tetrahydrofolate:NADP+ oxidoreductase (EC 1.5.1.3), encoded by BOBLI757_RS00615.
- NADP + Dihydrofolate <=> NADPH + H+ + Folate in the cytosol. Dihydrofolate:NADP+ oxidoreductase (EC 1.5.1.3), encoded by BOBLI757_RS00615.